Cardiolipin Biosynthesis CL(13:0/i-13:0/15:0/i-21:0) (SMP0271421)

Organism: Mus musculus
Category: Metabolite Pathway / Metabolic

Description
Cardiolipin (CL) is an important component of the inner mitochondrial membrane where it constitutes about 20% of the total lipid composition. It is essential for the optimal function of numerous enzymes that are involved in mitochondrial energy metabolism (Wikipedia). Cardiolipin biosynthesis occurs mainly in the mitochondria, but there also exists an alternative synthesis route for CDP-diacylglycerol that takes place in the endoplasmic reticulum. This second route may supplement this pathway. All membrane-localized enzymes are coloured dark green in the image. First, dihydroxyacetone phosphate (or glycerone phosphate) from glycolysis is used by the cytosolic enzyme glycerol-3-phosphate dehydrogenase [NAD(+)] to synthesize sn-glycerol 3-phosphate. Second, the mitochondrial outer membrane enzyme glycerol-3-phosphate acyltransferase esterifies an acyl-group to the sn-1 position of sn-glycerol 3-phosphate to form 1-acyl-sn-glycerol 3-phosphate (lysophosphatidic acid or LPA). Third, the enzyme 1-acyl-sn-glycerol-3-phosphate acyltransferase converts LPA into phosphatidic acid (PA or 1,2-diacyl-sn-glycerol 3-phosphate) by esterifying an acyl-group to the sn-2 position of the glycerol backbone. PA is then transferred to the inner mitochondrial membrane to continue cardiolipin synthesis. Fourth, magnesium-dependent phosphatidate cytidylyltransferase catalyzes the conversion of PA into CDP-diacylglycerol. Fifth, CDP-diacylglycerol--glycerol-3-phosphate 3-phosphatidyltransferase synthesizes phosphatidylglycerophosphate (PGP). Sixth, phosphatidylglycerophosphatase and protein-tyrosine phosphatase dephosphorylates PGP to form phosphatidylglycerol (PG). Last, cardiolipin synthase catalyzes the synthesis of cardiolipin by transferring a phosphatidyl group from a second CDP-diacylglycerol to PG. It requires a divalent metal cation cofactor.

References
PMID 3027100, PMID 3755721, PMID 3015943, PMID 1721057, PMID 16682971, PMID 16141072